One subsystem of SRR9205980.asm1 (Gibbons-Lab/2021_microbiome_course_data), a genome-scale metabolic model of an organism or community that the file does not name: 12 reactions and 10 genes.
The model file names no subsystems; reactions are grouped by the subsystem or pathway that their identifiers have in BiGG, VMH, KEGG or MetaCyc, so a group may be only a fragment of its pathway.

1. Glucose 6-phosphate dehydrogenase, EC 1.1.1.363, 1.1.1.49
   D-Glucose 6-phosphate + Nicotinamide adenine dinucleotide phosphate ⇌ 6-phospho-D-glucono-1,5-lactone + H+ + Nicotinamide adenine dinucleotide phosphate - reduced  (cytosol)

2. 6-phosphogluconolactonase, EC 3.1.1.31
   6-phospho-D-glucono-1,5-lactone + H2O → 6-Phospho-D-gluconate + H+  (cytosol)
   Genes: k141_31_170

3. 6-phosphogluconate dehydratase, EC 4.2.1.12
   6-Phospho-D-gluconate → 2-Dehydro-3-deoxy-D-gluconate 6-phosphate + H2O  (cytosol)
   Genes: k141_28_31

4. 2-dehydro-3-deoxy-phosphogluconate aldolase, EC 4.1.2.14, 4.1.2.55
   2-Dehydro-3-deoxy-D-gluconate 6-phosphate → Glyceraldehyde 3-phosphate + Pyruvate  (cytosol)

5. Transaldolase, EC 2.2.1.2
   Glyceraldehyde 3-phosphate + Sedoheptulose 7-phosphate ⇌ D-Erythrose 4-phosphate + D-Fructose 6-phosphate  (cytosol)
   Genes: k141_51_1

6. Sedoheptulose 1,7-bisphosphate D-glyceraldehyde-3-phosphate-lyase, EC 4.1.2.13
   Sedoheptulose 1,7-bisphosphate ⇌ Dihydroxyacetone phosphate + D-Erythrose 4-phosphate  (cytosol)
   Genes: k141_48_293

7. Transketolase, EC 2.2.1.1
   D-Erythrose 4-phosphate + D-Xylulose 5-phosphate ⇌ D-Fructose 6-phosphate + Glyceraldehyde 3-phosphate  (cytosol)
   Genes: k141_42_40

8. Transketolase, EC 2.2.1.1
   Alpha-D-Ribose 5-phosphate + D-Xylulose 5-phosphate ⇌ Glyceraldehyde 3-phosphate + Sedoheptulose 7-phosphate  (cytosol)
   Genes: k141_42_40

9. Phosphofructokinase (s7p), EC 2.7.1.11
   ATP + Sedoheptulose 7-phosphate → ADP + H+ + Sedoheptulose 1,7-bisphosphate  (cytosol)
   Genes: k141_1_85 or k141_37_144

10. Glucose 6 phosphate isomerase, EC 5.1.3.15, 5.3.1.9
   D-Glucose 6-phosphate ⇌ Beta D glucose 6 phosphate  (cytosol)
   Genes: k141_1_188

11. Ribose-5-phosphate isomerase, EC 5.3.1.6
   Alpha-D-Ribose 5-phosphate ⇌ D-Ribulose 5-phosphate  (cytosol)
   Genes: k141_31_120

12. Ribulose 5-phosphate 3-epimerase, EC 5.1.3.1
   D-Ribulose 5-phosphate ⇌ D-Xylulose 5-phosphate  (cytosol)
   Genes: k141_31_149

Genes: k141_28_31, k141_48_293, k141_1_188, k141_1_85, k141_37_144, k141_31_170, k141_31_149, k141_31_120, k141_51_1, k141_42_40

Subsystem: Pentose phosphate pathway